SRR9275180.asm1 (Gibbons-Lab/2021_microbiome_course_data): Galactose metabolism
Organism: an organism or community that the file does not name
3 reactions and 2 genes.
The model file names no subsystems; reactions are grouped by the subsystem or pathway that their identifiers have in BiGG, VMH, KEGG or MetaCyc, so a group may be only a fragment of its pathway.

1. Galactose-6-phosphate isomerase (GAL6PI)
   D-Galactose 6-phosphate <-> D-Tagatose 6-phosphate  (cytosol)

2. Galactose 1 phosphate uridylyltransferase (GALT), EC 2.7.7.10, 2.7.7.64
   Alpha-D-Galactose 1-phosphate + H+ + UTP <-> Diphosphate + UDPgalactose  (cytosol)
   Genes: k141_61_6

3. Raffinose galactohydrolase (RAFGH), EC 3.2.1.22
   H2O + Raffinose -> D-Galactose + Sucrose  (cytosol)
   Genes: k141_41_18